ecHuman-integrated (HanhanXioyoge/ECOMAP): Reactions with no subsystem (part 57 of 108)
Organism: Homo sapiens
26638 reactions and 2328 genes.

13423. (reversible), EC 2.5.1.18
   12-oxo-c-LTB3 => 12-keto-LTB4 + GSH  (endoplasmic reticulum)
   Genes: GSTO1

13424. MAR01121_EXP_13, EC 2.5.1.18
   12-keto-LTB4 + GSH => 12-oxo-c-LTB3  (endoplasmic reticulum)
   Genes: HPGDS

13425. (reversible), EC 2.5.1.18
   12-oxo-c-LTB3 => 12-keto-LTB4 + GSH  (endoplasmic reticulum)
   Genes: HPGDS

13426. MAR01121_EXP_14, EC 2.5.1.18
   12-keto-LTB4 + GSH => 12-oxo-c-LTB3  (endoplasmic reticulum)
   Genes: GSTM4

13427. (reversible), EC 2.5.1.18
   12-oxo-c-LTB3 => 12-keto-LTB4 + GSH  (endoplasmic reticulum)
   Genes: GSTM4

13428. MAR01121_EXP_15, EC 2.5.1.18
   12-keto-LTB4 + GSH => 12-oxo-c-LTB3  (endoplasmic reticulum)
   Genes: GSTA4

13429. (reversible), EC 2.5.1.18
   12-oxo-c-LTB3 => 12-keto-LTB4 + GSH  (endoplasmic reticulum)
   Genes: GSTA4

13430. MAR01121_EXP_16, EC 2.5.1.18
   12-keto-LTB4 + GSH => 12-oxo-c-LTB3  (endoplasmic reticulum)
   Genes: GSTA3

13431. (reversible), EC 2.5.1.18
   12-oxo-c-LTB3 => 12-keto-LTB4 + GSH  (endoplasmic reticulum)
   Genes: GSTA3

13432. MAR01121_EXP_17, EC 2.5.1.18
   12-keto-LTB4 + GSH => 12-oxo-c-LTB3  (endoplasmic reticulum)
   Genes: GSTA5

13433. (reversible), EC 2.5.1.18
   12-oxo-c-LTB3 => 12-keto-LTB4 + GSH  (endoplasmic reticulum)
   Genes: GSTA5

13434. MAR01121_EXP_18, EC 2.5.1.18
   12-keto-LTB4 + GSH => 12-oxo-c-LTB3  (endoplasmic reticulum)
   Genes: GSTK1

13435. (reversible), EC 2.5.1.18
   12-oxo-c-LTB3 => 12-keto-LTB4 + GSH  (endoplasmic reticulum)
   Genes: GSTK1

13436. MAR01121_EXP_19, EC 2.5.1.18
   12-keto-LTB4 + GSH => 12-oxo-c-LTB3  (endoplasmic reticulum)
   Genes: GSTM2

13437. (reversible), EC 2.5.1.18
   12-oxo-c-LTB3 => 12-keto-LTB4 + GSH  (endoplasmic reticulum)
   Genes: GSTM2

13438. MAR01121_EXP_2, EC 2.5.1.18
   12-keto-LTB4 + GSH => 12-oxo-c-LTB3  (endoplasmic reticulum)
   Genes: GSTO2

13439. (reversible), EC 2.5.1.18
   12-oxo-c-LTB3 => 12-keto-LTB4 + GSH  (endoplasmic reticulum)
   Genes: GSTO2

13440. MAR01121_EXP_20, EC 2.5.1.18
   12-keto-LTB4 + GSH => 12-oxo-c-LTB3  (endoplasmic reticulum)
   Genes: GSTA1

13441. (reversible), EC 2.5.1.18
   12-oxo-c-LTB3 => 12-keto-LTB4 + GSH  (endoplasmic reticulum)
   Genes: GSTA1

13442. MAR01121_EXP_21, EC 2.5.1.18
   12-keto-LTB4 + GSH => 12-oxo-c-LTB3  (endoplasmic reticulum)
   Genes: GSTA2

13443. (reversible), EC 2.5.1.18
   12-oxo-c-LTB3 => 12-keto-LTB4 + GSH  (endoplasmic reticulum)
   Genes: GSTA2

13444. MAR01121_EXP_3, EC 2.5.1.18
   12-keto-LTB4 + GSH => 12-oxo-c-LTB3  (endoplasmic reticulum)
   Genes: GSTP1

13445. (reversible), EC 2.5.1.18
   12-oxo-c-LTB3 => 12-keto-LTB4 + GSH  (endoplasmic reticulum)
   Genes: GSTP1

13446. MAR01121_EXP_4, EC 2.5.1.18
   12-keto-LTB4 + GSH => 12-oxo-c-LTB3  (endoplasmic reticulum)
   Genes: MGST2

13447. (reversible), EC 2.5.1.18
   12-oxo-c-LTB3 => 12-keto-LTB4 + GSH  (endoplasmic reticulum)
   Genes: MGST2

13448. MAR01121_EXP_5, EC 2.5.1.18
   12-keto-LTB4 + GSH => 12-oxo-c-LTB3  (endoplasmic reticulum)
   Genes: GSTZ1

13449. (reversible), EC 2.5.1.18
   12-oxo-c-LTB3 => 12-keto-LTB4 + GSH  (endoplasmic reticulum)
   Genes: GSTZ1

13450. MAR01121_EXP_6, EC 2.5.1.18
   12-keto-LTB4 + GSH => 12-oxo-c-LTB3  (endoplasmic reticulum)
   Genes: GSTT2B

13451. (reversible), EC 2.5.1.18
   12-oxo-c-LTB3 => 12-keto-LTB4 + GSH  (endoplasmic reticulum)
   Genes: GSTT2B

13452. MAR01121_EXP_7, EC 2.5.1.18
   12-keto-LTB4 + GSH => 12-oxo-c-LTB3  (endoplasmic reticulum)
   Genes: GSTM1

13453. (reversible), EC 2.5.1.18
   12-oxo-c-LTB3 => 12-keto-LTB4 + GSH  (endoplasmic reticulum)
   Genes: GSTM1

13454. MAR01121_EXP_8, EC 2.5.1.18
   12-keto-LTB4 + GSH => 12-oxo-c-LTB3  (endoplasmic reticulum)
   Genes: GSTM5

13455. (reversible), EC 2.5.1.18
   12-oxo-c-LTB3 => 12-keto-LTB4 + GSH  (endoplasmic reticulum)
   Genes: GSTM5

13456. MAR01121_EXP_9, EC 2.5.1.18
   12-keto-LTB4 + GSH => 12-oxo-c-LTB3  (endoplasmic reticulum)
   Genes: GSTM3

13457. (reversible), EC 2.5.1.18
   12-oxo-c-LTB3 => 12-keto-LTB4 + GSH  (endoplasmic reticulum)
   Genes: GSTM3

13458. MAR01039, EC 1.13.11.31
   12(S)-HPETE + 2 GSH => 12(S)-HETE + GSSG + H2O  (endoplasmic reticulum)
   Genes: ALOX12

13459. MAR01072_EXP_1, EC 1.14.13.30
   12(S)-HETE + H+ + NADPH + O2 => 12,20-diHETE + H2O + NADP+  (endoplasmic reticulum)
   Genes: CYP4F11

13460. MAR01072_EXP_2, EC 1.14.13.30
   12(S)-HETE + H+ + NADPH + O2 => 12,20-diHETE + H2O + NADP+  (endoplasmic reticulum)
   Genes: CYP4F22

13461. MAR01072_EXP_3, EC 1.14.13.30
   12(S)-HETE + H+ + NADPH + O2 => 12,20-diHETE + H2O + NADP+  (endoplasmic reticulum)
   Genes: CYP4F2

13462. MAR01072_EXP_4, EC 1.14.13.30
   12(S)-HETE + H+ + NADPH + O2 => 12,20-diHETE + H2O + NADP+  (endoplasmic reticulum)
   Genes: CYP4F8

13463. MAR01072_EXP_5, EC 1.14.13.30
   12(S)-HETE + H+ + NADPH + O2 => 12,20-diHETE + H2O + NADP+  (endoplasmic reticulum)
   Genes: CYP4F3

13464. MAR01077, EC 1.13.11.34
   12(S)-HETE + 2 H+ + O2 => H2O + leukotriene B4  (endoplasmic reticulum)
   Genes: ALOX5

13465. MAR01103_EXP_2, EC 1.1.1.184
   leukotriene B4 + NAD+ => 12-keto-LTB4 + H+ + NADH  (endoplasmic reticulum)
   Genes: CBR1

13466. MAR01103_EXP_3, EC 1.1.1.184
   leukotriene B4 + NAD+ => 12-keto-LTB4 + H+ + NADH  (endoplasmic reticulum)
   Genes: CBR3

13467. (6Z,8E,10E,14Z)-(5S,12R)-5,12-dihydroxyicosa-6,8,10,14-tetraenoate,[reduced NADPH---hemoprotein reductase]:oxygen oxidoreductase (20-hydroxylating), EC 1.14.13.30
   H+ + leukotriene B4 + NADPH + O2 => 20-OH-LTB4 + H2O + NADP+  (endoplasmic reticulum)
   Genes: CYP4F11

13468. MAR01131_EXP_1, EC 1.1.1.1
   20-OH-LTB4 + NAD+ => 20-oxo-LTB4 + H+ + NADH  (endoplasmic reticulum)
   Genes: ADHFE1

13469. (reversible), EC 1.1.1.1
   20-oxo-LTB4 + H+ + NADH => 20-OH-LTB4 + NAD+  (endoplasmic reticulum)
   Genes: ADHFE1

13470. MAR01131_EXP_2, EC 1.1.1.1
   20-OH-LTB4 + NAD+ => 20-oxo-LTB4 + H+ + NADH  (endoplasmic reticulum)
   Genes: ADH6

13471. (reversible), EC 1.1.1.1
   20-oxo-LTB4 + H+ + NADH => 20-OH-LTB4 + NAD+  (endoplasmic reticulum)
   Genes: ADH6

13472. MAR01131_EXP_3, EC 1.1.1.1
   20-OH-LTB4 + NAD+ => 20-oxo-LTB4 + H+ + NADH  (endoplasmic reticulum)
   Genes: ADH1A

13473. (reversible), EC 1.1.1.1
   20-oxo-LTB4 + H+ + NADH => 20-OH-LTB4 + NAD+  (endoplasmic reticulum)
   Genes: ADH1A

13474. MAR01131_EXP_4, EC 1.1.1.1
   20-OH-LTB4 + NAD+ => 20-oxo-LTB4 + H+ + NADH  (endoplasmic reticulum)
   Genes: ADH7

13475. (reversible), EC 1.1.1.1
   20-oxo-LTB4 + H+ + NADH => 20-OH-LTB4 + NAD+  (endoplasmic reticulum)
   Genes: ADH7

13476. MAR01131_EXP_5, EC 1.1.1.1
   20-OH-LTB4 + NAD+ => 20-oxo-LTB4 + H+ + NADH  (endoplasmic reticulum)
   Genes: ADH1B

13477. (reversible), EC 1.1.1.1
   20-oxo-LTB4 + H+ + NADH => 20-OH-LTB4 + NAD+  (endoplasmic reticulum)
   Genes: ADH1B

13478. MAR01131_EXP_6, EC 1.1.1.1
   20-OH-LTB4 + NAD+ => 20-oxo-LTB4 + H+ + NADH  (endoplasmic reticulum)
   Genes: ADH5

13479. (reversible), EC 1.1.1.1
   20-oxo-LTB4 + H+ + NADH => 20-OH-LTB4 + NAD+  (endoplasmic reticulum)
   Genes: ADH5

13480. MAR01131_EXP_7, EC 1.1.1.1
   20-OH-LTB4 + NAD+ => 20-oxo-LTB4 + H+ + NADH  (endoplasmic reticulum)
   Genes: ADH4

13481. (reversible), EC 1.1.1.1
   20-oxo-LTB4 + H+ + NADH => 20-OH-LTB4 + NAD+  (endoplasmic reticulum)
   Genes: ADH4

13482. MAR01131_EXP_8, EC 1.1.1.1
   20-OH-LTB4 + NAD+ => 20-oxo-LTB4 + H+ + NADH  (endoplasmic reticulum)
   Genes: ADH1C

13483. (reversible), EC 1.1.1.1
   20-oxo-LTB4 + H+ + NADH => 20-OH-LTB4 + NAD+  (endoplasmic reticulum)
   Genes: ADH1C

13484. (6Z,8E,10E,14Z)-(5S,12R)-5,12-dihydroxyicosa-6,8,10,14-tetraenoate,[reduced NADPH---hemoprotein reductase]:oxygen oxidoreductase (20-hydroxylating), EC 1.14.13.30
   20-OH-LTB4 + H+ + NADPH + O2 => 20-dihydroxy-LTB4 + H2O + NADP+  (endoplasmic reticulum)
   Genes: CYP4F11

13485. MAR01136
   20-dihydroxy-LTB4 => 20-oxo-LTB4 + H2O  (endoplasmic reticulum)

13486. (reversible), EC 1.2.1.3
   20-oxo-LTB4 + H2O + NAD+ => 20-COOH-LTB4 + 2 H+ + NADH  (endoplasmic reticulum)
   Genes: ALDH3A2

13487. MAR01134_EXP_1, EC 1.2.1.3
   20-COOH-LTB4 + 2 H+ + NADH => 20-oxo-LTB4 + H2O + NAD+  (endoplasmic reticulum)
   Genes: ALDH3A2

13488. (reversible), EC 1.2.1.3
   20-oxo-LTB4 + H2O + NAD+ => 20-COOH-LTB4 + 2 H+ + NADH  (endoplasmic reticulum)
   Genes: ALDH2

13489. MAR01134_EXP_2, EC 1.2.1.3
   20-COOH-LTB4 + 2 H+ + NADH => 20-oxo-LTB4 + H2O + NAD+  (endoplasmic reticulum)
   Genes: ALDH2

13490. (reversible), EC 1.2.1.3
   20-oxo-LTB4 + H2O + NAD+ => 20-COOH-LTB4 + 2 H+ + NADH  (endoplasmic reticulum)
   Genes: ALDH1B1

13491. MAR01134_EXP_3, EC 1.2.1.3
   20-COOH-LTB4 + 2 H+ + NADH => 20-oxo-LTB4 + H2O + NAD+  (endoplasmic reticulum)
   Genes: ALDH1B1

13492. (reversible), EC 1.2.1.3
   20-oxo-LTB4 + H2O + NAD+ => 20-COOH-LTB4 + 2 H+ + NADH  (endoplasmic reticulum)
   Genes: ALDH9A1

13493. MAR01134_EXP_4, EC 1.2.1.3
   20-COOH-LTB4 + 2 H+ + NADH => 20-oxo-LTB4 + H2O + NAD+  (endoplasmic reticulum)
   Genes: ALDH9A1

13494. (reversible), EC 1.2.1.3
   20-oxo-LTB4 + H2O + NAD+ => 20-COOH-LTB4 + 2 H+ + NADH  (endoplasmic reticulum)
   Genes: ALDH7A1

13495. MAR01134_EXP_5, EC 1.2.1.3
   20-COOH-LTB4 + 2 H+ + NADH => 20-oxo-LTB4 + H2O + NAD+  (endoplasmic reticulum)
   Genes: ALDH7A1

13496. (reversible)
   20-oxo-LTB4 + H2O => 20-dihydroxy-LTB4  (endoplasmic reticulum)

13497. MAR01140_EXP_1, EC 1.14.13.30
   20-dihydroxy-LTB4 + H+ + NADPH + O2 => 20-trihydroxy-LTB4 + H2O + NADP+  (endoplasmic reticulum)
   Genes: CYP4F11

13498. (reversible)
   20-trihydroxy-LTB4 => 20-COOH-LTB4 + H+ + H2O  (endoplasmic reticulum)

13499. MAR01142
   20-COOH-LTB4 + H+ + H2O => 20-trihydroxy-LTB4  (endoplasmic reticulum)

13500. MAR01250_EXP_1, EC 6.2.1.3
   20-COOH-LTB4 + ATP + CoA => 20-CoA-20-oxo-LTB4 + AMP + PPi  (endoplasmic reticulum)
   Genes: ACSL4

13501. MAR01250_EXP_2, EC 6.2.1.3
   20-COOH-LTB4 + ATP + CoA => 20-CoA-20-oxo-LTB4 + AMP + PPi  (endoplasmic reticulum)
   Genes: ACSBG1

13502. MAR01250_EXP_3, EC 6.2.1.3
   20-COOH-LTB4 + ATP + CoA => 20-CoA-20-oxo-LTB4 + AMP + PPi  (endoplasmic reticulum)
   Genes: ACSL3

13503. MAR01250_EXP_4, EC 6.2.1.3
   20-COOH-LTB4 + ATP + CoA => 20-CoA-20-oxo-LTB4 + AMP + PPi  (endoplasmic reticulum)
   Genes: ACSBG2

13504. MAR01250_EXP_5, EC 6.2.1.3
   20-COOH-LTB4 + ATP + CoA => 20-CoA-20-oxo-LTB4 + AMP + PPi  (endoplasmic reticulum)
   Genes: SLC27A2

13505. MAR01250_EXP_6, EC 6.2.1.3
   20-COOH-LTB4 + ATP + CoA => 20-CoA-20-oxo-LTB4 + AMP + PPi  (endoplasmic reticulum)
   Genes: ACSL1

13506. MAR01250_EXP_7, EC 6.2.1.3
   20-COOH-LTB4 + ATP + CoA => 20-CoA-20-oxo-LTB4 + AMP + PPi  (endoplasmic reticulum)
   Genes: ACSL6

13507. MAR01250_EXP_8, EC 6.2.1.3
   20-COOH-LTB4 + ATP + CoA => 20-CoA-20-oxo-LTB4 + AMP + PPi  (endoplasmic reticulum)
   Genes: ACSL5

13508. MAR01140_EXP_2, EC 1.14.13.30
   20-dihydroxy-LTB4 + H+ + NADPH + O2 => 20-trihydroxy-LTB4 + H2O + NADP+  (endoplasmic reticulum)
   Genes: CYP4F22

13509. MAR01140_EXP_3, EC 1.14.13.30
   20-dihydroxy-LTB4 + H+ + NADPH + O2 => 20-trihydroxy-LTB4 + H2O + NADP+  (endoplasmic reticulum)
   Genes: CYP4F2

13510. MAR01140_EXP_4, EC 1.14.13.30
   20-dihydroxy-LTB4 + H+ + NADPH + O2 => 20-trihydroxy-LTB4 + H2O + NADP+  (endoplasmic reticulum)
   Genes: CYP4F8

13511. MAR01140_EXP_5, EC 1.14.13.30
   20-dihydroxy-LTB4 + H+ + NADPH + O2 => 20-trihydroxy-LTB4 + H2O + NADP+  (endoplasmic reticulum)
   Genes: CYP4F3

13512. (6Z,8E,10E,14Z)-(5S,12R)-5,12-dihydroxyicosa-6,8,10,14-tetraenoate,[reduced NADPH---hemoprotein reductase]:oxygen oxidoreductase (20-hydroxylating), EC 1.14.13.30
   20-OH-LTB4 + H+ + NADPH + O2 => 20-dihydroxy-LTB4 + H2O + NADP+  (endoplasmic reticulum)
   Genes: CYP4F22

13513. (6Z,8E,10E,14Z)-(5S,12R)-5,12-dihydroxyicosa-6,8,10,14-tetraenoate,[reduced NADPH---hemoprotein reductase]:oxygen oxidoreductase (20-hydroxylating), EC 1.14.13.30
   20-OH-LTB4 + H+ + NADPH + O2 => 20-dihydroxy-LTB4 + H2O + NADP+  (endoplasmic reticulum)
   Genes: CYP4F2

13514. (6Z,8E,10E,14Z)-(5S,12R)-5,12-dihydroxyicosa-6,8,10,14-tetraenoate,[reduced NADPH---hemoprotein reductase]:oxygen oxidoreductase (20-hydroxylating), EC 1.14.13.30
   20-OH-LTB4 + H+ + NADPH + O2 => 20-dihydroxy-LTB4 + H2O + NADP+  (endoplasmic reticulum)
   Genes: CYP4F8

13515. (6Z,8E,10E,14Z)-(5S,12R)-5,12-dihydroxyicosa-6,8,10,14-tetraenoate,[reduced NADPH---hemoprotein reductase]:oxygen oxidoreductase (20-hydroxylating), EC 1.14.13.30
   20-OH-LTB4 + H+ + NADPH + O2 => 20-dihydroxy-LTB4 + H2O + NADP+  (endoplasmic reticulum)
   Genes: CYP4F3

13516. Cytochrome P450 Leukotriene B4
   20-OH-LTB4 + NADPH + 1.5 O2 => 20-COOH-LTB4 + 2 H2O + NADP+  (endoplasmic reticulum)

13517. MAR08561
   20-OH-LTB4 + O2 => 20-COOH-LTB4 + H+ + H2O  (endoplasmic reticulum)

13518. (6Z,8E,10E,14Z)-(5S,12R)-5,12-dihydroxyicosa-6,8,10,14-tetraenoate,[reduced NADPH---hemoprotein reductase]:oxygen oxidoreductase (20-hydroxylating), EC 1.14.13.30
   H+ + leukotriene B4 + NADPH + O2 => 20-OH-LTB4 + H2O + NADP+  (endoplasmic reticulum)
   Genes: CYP4F22

13519. (6Z,8E,10E,14Z)-(5S,12R)-5,12-dihydroxyicosa-6,8,10,14-tetraenoate,[reduced NADPH---hemoprotein reductase]:oxygen oxidoreductase (20-hydroxylating), EC 1.14.13.30
   H+ + leukotriene B4 + NADPH + O2 => 20-OH-LTB4 + H2O + NADP+  (endoplasmic reticulum)
   Genes: CYP4F2

13520. (6Z,8E,10E,14Z)-(5S,12R)-5,12-dihydroxyicosa-6,8,10,14-tetraenoate,[reduced NADPH---hemoprotein reductase]:oxygen oxidoreductase (20-hydroxylating), EC 1.14.13.30
   H+ + leukotriene B4 + NADPH + O2 => 20-OH-LTB4 + H2O + NADP+  (endoplasmic reticulum)
   Genes: CYP4F8

13521. (6Z,8E,10E,14Z)-(5S,12R)-5,12-dihydroxyicosa-6,8,10,14-tetraenoate,[reduced NADPH---hemoprotein reductase]:oxygen oxidoreductase (20-hydroxylating), EC 1.14.13.30
   H+ + leukotriene B4 + NADPH + O2 => 20-OH-LTB4 + H2O + NADP+  (endoplasmic reticulum)
   Genes: CYP4F3

13522. Leukotriene-B4 20-Monooxygenase, EC 1.14.13.30
   H+ + leukotriene B4 + NADPH + O2 => 5,12,20-TriHETE + H2O + NADP+  (endoplasmic reticulum)
   Genes: CYP4F22

13523. Leukotriene-B4 20-Monooxygenase, EC 1.14.13.30
   H+ + leukotriene B4 + NADPH + O2 => 5,12,20-TriHETE + H2O + NADP+  (endoplasmic reticulum)
   Genes: CYP4F2

13524. Leukotriene-B4 20-Monooxygenase, EC 1.14.13.30
   H+ + leukotriene B4 + NADPH + O2 => 5,12,20-TriHETE + H2O + NADP+  (endoplasmic reticulum)
   Genes: CYP4F3

13525. MAR01053_EXP_1, EC 2.5.1.18
   GSH + hepoxilin A3 => hepoxilin A3-c  (endoplasmic reticulum)
   Genes: MGST1

13526. (reversible), EC 2.5.1.18
   hepoxilin A3-c => GSH + hepoxilin A3  (endoplasmic reticulum)
   Genes: MGST1

13527. MAR01053_EXP_10, EC 2.5.1.18
   GSH + hepoxilin A3 => hepoxilin A3-c  (endoplasmic reticulum)
   Genes: MGST3

13528. (reversible), EC 2.5.1.18
   hepoxilin A3-c => GSH + hepoxilin A3  (endoplasmic reticulum)
   Genes: MGST3

13529. MAR01053_EXP_11, EC 2.5.1.18
   GSH + hepoxilin A3 => hepoxilin A3-c  (endoplasmic reticulum)
   Genes: PTGES

13530. (reversible), EC 2.5.1.18
   hepoxilin A3-c => GSH + hepoxilin A3  (endoplasmic reticulum)
   Genes: PTGES

13531. MAR01053_EXP_12, EC 2.5.1.18
   GSH + hepoxilin A3 => hepoxilin A3-c  (endoplasmic reticulum)
   Genes: GSTO1

13532. (reversible), EC 2.5.1.18
   hepoxilin A3-c => GSH + hepoxilin A3  (endoplasmic reticulum)
   Genes: GSTO1

13533. MAR01053_EXP_13, EC 2.5.1.18
   GSH + hepoxilin A3 => hepoxilin A3-c  (endoplasmic reticulum)
   Genes: HPGDS

13534. (reversible), EC 2.5.1.18
   hepoxilin A3-c => GSH + hepoxilin A3  (endoplasmic reticulum)
   Genes: HPGDS

13535. MAR01053_EXP_14, EC 2.5.1.18
   GSH + hepoxilin A3 => hepoxilin A3-c  (endoplasmic reticulum)
   Genes: GSTM4

13536. (reversible), EC 2.5.1.18
   hepoxilin A3-c => GSH + hepoxilin A3  (endoplasmic reticulum)
   Genes: GSTM4

13537. MAR01053_EXP_15, EC 2.5.1.18
   GSH + hepoxilin A3 => hepoxilin A3-c  (endoplasmic reticulum)
   Genes: GSTA4

13538. (reversible), EC 2.5.1.18
   hepoxilin A3-c => GSH + hepoxilin A3  (endoplasmic reticulum)
   Genes: GSTA4

13539. MAR01053_EXP_16, EC 2.5.1.18
   GSH + hepoxilin A3 => hepoxilin A3-c  (endoplasmic reticulum)
   Genes: GSTA3

13540. (reversible), EC 2.5.1.18
   hepoxilin A3-c => GSH + hepoxilin A3  (endoplasmic reticulum)
   Genes: GSTA3

13541. MAR01053_EXP_17, EC 2.5.1.18
   GSH + hepoxilin A3 => hepoxilin A3-c  (endoplasmic reticulum)
   Genes: GSTA5

13542. (reversible), EC 2.5.1.18
   hepoxilin A3-c => GSH + hepoxilin A3  (endoplasmic reticulum)
   Genes: GSTA5

13543. MAR01053_EXP_18, EC 2.5.1.18
   GSH + hepoxilin A3 => hepoxilin A3-c  (endoplasmic reticulum)
   Genes: GSTK1

13544. (reversible), EC 2.5.1.18
   hepoxilin A3-c => GSH + hepoxilin A3  (endoplasmic reticulum)
   Genes: GSTK1

13545. MAR01053_EXP_19, EC 2.5.1.18
   GSH + hepoxilin A3 => hepoxilin A3-c  (endoplasmic reticulum)
   Genes: GSTM2

13546. (reversible), EC 2.5.1.18
   hepoxilin A3-c => GSH + hepoxilin A3  (endoplasmic reticulum)
   Genes: GSTM2

13547. MAR01053_EXP_2, EC 2.5.1.18
   GSH + hepoxilin A3 => hepoxilin A3-c  (endoplasmic reticulum)
   Genes: GSTO2

13548. (reversible), EC 2.5.1.18
   hepoxilin A3-c => GSH + hepoxilin A3  (endoplasmic reticulum)
   Genes: GSTO2

13549. MAR01053_EXP_20, EC 2.5.1.18
   GSH + hepoxilin A3 => hepoxilin A3-c  (endoplasmic reticulum)
   Genes: GSTA1

13550. (reversible), EC 2.5.1.18
   hepoxilin A3-c => GSH + hepoxilin A3  (endoplasmic reticulum)
   Genes: GSTA1

13551. MAR01053_EXP_21, EC 2.5.1.18
   GSH + hepoxilin A3 => hepoxilin A3-c  (endoplasmic reticulum)
   Genes: GSTA2

13552. (reversible), EC 2.5.1.18
   hepoxilin A3-c => GSH + hepoxilin A3  (endoplasmic reticulum)
   Genes: GSTA2

13553. MAR01053_EXP_3, EC 2.5.1.18
   GSH + hepoxilin A3 => hepoxilin A3-c  (endoplasmic reticulum)
   Genes: GSTP1

13554. (reversible), EC 2.5.1.18
   hepoxilin A3-c => GSH + hepoxilin A3  (endoplasmic reticulum)
   Genes: GSTP1

13555. MAR01053_EXP_4, EC 2.5.1.18
   GSH + hepoxilin A3 => hepoxilin A3-c  (endoplasmic reticulum)
   Genes: MGST2

13556. (reversible), EC 2.5.1.18
   hepoxilin A3-c => GSH + hepoxilin A3  (endoplasmic reticulum)
   Genes: MGST2

13557. MAR01053_EXP_5, EC 2.5.1.18
   GSH + hepoxilin A3 => hepoxilin A3-c  (endoplasmic reticulum)
   Genes: GSTZ1

13558. (reversible), EC 2.5.1.18
   hepoxilin A3-c => GSH + hepoxilin A3  (endoplasmic reticulum)
   Genes: GSTZ1

13559. MAR01053_EXP_6, EC 2.5.1.18
   GSH + hepoxilin A3 => hepoxilin A3-c  (endoplasmic reticulum)
   Genes: GSTT2B

13560. (reversible), EC 2.5.1.18
   hepoxilin A3-c => GSH + hepoxilin A3  (endoplasmic reticulum)
   Genes: GSTT2B

13561. MAR01053_EXP_7, EC 2.5.1.18
   GSH + hepoxilin A3 => hepoxilin A3-c  (endoplasmic reticulum)
   Genes: GSTM1

13562. (reversible), EC 2.5.1.18
   hepoxilin A3-c => GSH + hepoxilin A3  (endoplasmic reticulum)
   Genes: GSTM1

13563. MAR01053_EXP_8, EC 2.5.1.18
   GSH + hepoxilin A3 => hepoxilin A3-c  (endoplasmic reticulum)
   Genes: GSTM5

13564. (reversible), EC 2.5.1.18
   hepoxilin A3-c => GSH + hepoxilin A3  (endoplasmic reticulum)
   Genes: GSTM5

13565. MAR01053_EXP_9, EC 2.5.1.18
   GSH + hepoxilin A3 => hepoxilin A3-c  (endoplasmic reticulum)
   Genes: GSTM3

13566. (reversible), EC 2.5.1.18
   hepoxilin A3-c => GSH + hepoxilin A3  (endoplasmic reticulum)
   Genes: GSTM3

13567. (reversible), EC 2.5.1.18
   estrone-2,3-quinone + GSH => 2-hydroxyestrone-1-S-glutathione  (endoplasmic reticulum)
   Genes: MGST1

13568. MAR02070_EXP_1, EC 2.5.1.18
   2-hydroxyestrone-1-S-glutathione => estrone-2,3-quinone + GSH  (endoplasmic reticulum)
   Genes: MGST1

13569. (reversible), EC 2.5.1.18
   estrone-2,3-quinone + GSH => 2-hydroxyestrone-1-S-glutathione  (endoplasmic reticulum)
   Genes: MGST3

13570. MAR02070_EXP_10, EC 2.5.1.18
   2-hydroxyestrone-1-S-glutathione => estrone-2,3-quinone + GSH  (endoplasmic reticulum)
   Genes: MGST3

13571. (reversible), EC 2.5.1.18
   estrone-2,3-quinone + GSH => 2-hydroxyestrone-1-S-glutathione  (endoplasmic reticulum)
   Genes: GSTO1

13572. MAR02070_EXP_11, EC 2.5.1.18
   2-hydroxyestrone-1-S-glutathione => estrone-2,3-quinone + GSH  (endoplasmic reticulum)
   Genes: GSTO1

13573. (reversible), EC 2.5.1.18
   estrone-2,3-quinone + GSH => 2-hydroxyestrone-1-S-glutathione  (endoplasmic reticulum)
   Genes: HPGDS

13574. MAR02070_EXP_12, EC 2.5.1.18
   2-hydroxyestrone-1-S-glutathione => estrone-2,3-quinone + GSH  (endoplasmic reticulum)
   Genes: HPGDS

13575. (reversible), EC 2.5.1.18
   estrone-2,3-quinone + GSH => 2-hydroxyestrone-1-S-glutathione  (endoplasmic reticulum)
   Genes: GSTM4

13576. MAR02070_EXP_13, EC 2.5.1.18
   2-hydroxyestrone-1-S-glutathione => estrone-2,3-quinone + GSH  (endoplasmic reticulum)
   Genes: GSTM4

13577. (reversible), EC 2.5.1.18
   estrone-2,3-quinone + GSH => 2-hydroxyestrone-1-S-glutathione  (endoplasmic reticulum)
   Genes: GSTA4

13578. MAR02070_EXP_14, EC 2.5.1.18
   2-hydroxyestrone-1-S-glutathione => estrone-2,3-quinone + GSH  (endoplasmic reticulum)
   Genes: GSTA4

13579. (reversible), EC 2.5.1.18
   estrone-2,3-quinone + GSH => 2-hydroxyestrone-1-S-glutathione  (endoplasmic reticulum)
   Genes: GSTA3

13580. MAR02070_EXP_15, EC 2.5.1.18
   2-hydroxyestrone-1-S-glutathione => estrone-2,3-quinone + GSH  (endoplasmic reticulum)
   Genes: GSTA3

13581. (reversible), EC 2.5.1.18
   estrone-2,3-quinone + GSH => 2-hydroxyestrone-1-S-glutathione  (endoplasmic reticulum)
   Genes: GSTA5

13582. MAR02070_EXP_16, EC 2.5.1.18
   2-hydroxyestrone-1-S-glutathione => estrone-2,3-quinone + GSH  (endoplasmic reticulum)
   Genes: GSTA5

13583. (reversible), EC 2.5.1.18
   estrone-2,3-quinone + GSH => 2-hydroxyestrone-1-S-glutathione  (endoplasmic reticulum)
   Genes: GSTK1

13584. MAR02070_EXP_17, EC 2.5.1.18
   2-hydroxyestrone-1-S-glutathione => estrone-2,3-quinone + GSH  (endoplasmic reticulum)
   Genes: GSTK1

13585. (reversible), EC 2.5.1.18
   estrone-2,3-quinone + GSH => 2-hydroxyestrone-1-S-glutathione  (endoplasmic reticulum)
   Genes: GSTM2

13586. MAR02070_EXP_18, EC 2.5.1.18
   2-hydroxyestrone-1-S-glutathione => estrone-2,3-quinone + GSH  (endoplasmic reticulum)
   Genes: GSTM2

13587. (reversible), EC 2.5.1.18
   estrone-2,3-quinone + GSH => 2-hydroxyestrone-1-S-glutathione  (endoplasmic reticulum)
   Genes: GSTA1

13588. MAR02070_EXP_19, EC 2.5.1.18
   2-hydroxyestrone-1-S-glutathione => estrone-2,3-quinone + GSH  (endoplasmic reticulum)
   Genes: GSTA1

13589. (reversible), EC 2.5.1.18
   estrone-2,3-quinone + GSH => 2-hydroxyestrone-1-S-glutathione  (endoplasmic reticulum)
   Genes: GSTO2

13590. MAR02070_EXP_2, EC 2.5.1.18
   2-hydroxyestrone-1-S-glutathione => estrone-2,3-quinone + GSH  (endoplasmic reticulum)
   Genes: GSTO2

13591. (reversible), EC 2.5.1.18
   estrone-2,3-quinone + GSH => 2-hydroxyestrone-1-S-glutathione  (endoplasmic reticulum)
   Genes: GSTA2

13592. MAR02070_EXP_20, EC 2.5.1.18
   2-hydroxyestrone-1-S-glutathione => estrone-2,3-quinone + GSH  (endoplasmic reticulum)
   Genes: GSTA2

13593. (reversible), EC 2.5.1.18
   estrone-2,3-quinone + GSH => 2-hydroxyestrone-1-S-glutathione  (endoplasmic reticulum)
   Genes: GSTP1

13594. MAR02070_EXP_3, EC 2.5.1.18
   2-hydroxyestrone-1-S-glutathione => estrone-2,3-quinone + GSH  (endoplasmic reticulum)
   Genes: GSTP1

13595. (reversible), EC 2.5.1.18
   estrone-2,3-quinone + GSH => 2-hydroxyestrone-1-S-glutathione  (endoplasmic reticulum)
   Genes: MGST2

13596. MAR02070_EXP_4, EC 2.5.1.18
   2-hydroxyestrone-1-S-glutathione => estrone-2,3-quinone + GSH  (endoplasmic reticulum)
   Genes: MGST2

13597. (reversible), EC 2.5.1.18
   estrone-2,3-quinone + GSH => 2-hydroxyestrone-1-S-glutathione  (endoplasmic reticulum)
   Genes: GSTZ1

13598. MAR02070_EXP_5, EC 2.5.1.18
   2-hydroxyestrone-1-S-glutathione => estrone-2,3-quinone + GSH  (endoplasmic reticulum)
   Genes: GSTZ1

13599. (reversible), EC 2.5.1.18
   estrone-2,3-quinone + GSH => 2-hydroxyestrone-1-S-glutathione  (endoplasmic reticulum)
   Genes: GSTT2B

13600. MAR02070_EXP_6, EC 2.5.1.18
   2-hydroxyestrone-1-S-glutathione => estrone-2,3-quinone + GSH  (endoplasmic reticulum)
   Genes: GSTT2B

13601. (reversible), EC 2.5.1.18
   estrone-2,3-quinone + GSH => 2-hydroxyestrone-1-S-glutathione  (endoplasmic reticulum)
   Genes: GSTM1

13602. MAR02070_EXP_7, EC 2.5.1.18
   2-hydroxyestrone-1-S-glutathione => estrone-2,3-quinone + GSH  (endoplasmic reticulum)
   Genes: GSTM1

13603. (reversible), EC 2.5.1.18
   estrone-2,3-quinone + GSH => 2-hydroxyestrone-1-S-glutathione  (endoplasmic reticulum)
   Genes: GSTM5

13604. MAR02070_EXP_8, EC 2.5.1.18
   2-hydroxyestrone-1-S-glutathione => estrone-2,3-quinone + GSH  (endoplasmic reticulum)
   Genes: GSTM5

13605. (reversible), EC 2.5.1.18
   estrone-2,3-quinone + GSH => 2-hydroxyestrone-1-S-glutathione  (endoplasmic reticulum)
   Genes: GSTM3

13606. MAR02070_EXP_9, EC 2.5.1.18
   2-hydroxyestrone-1-S-glutathione => estrone-2,3-quinone + GSH  (endoplasmic reticulum)
   Genes: GSTM3

13607. (reversible), EC 2.5.1.18
   estrone-2,3-quinone + GSH => 2-hydroxyestrone-4-S-glutathione  (endoplasmic reticulum)
   Genes: MGST1

13608. MAR02074_EXP_1, EC 2.5.1.18
   2-hydroxyestrone-4-S-glutathione => estrone-2,3-quinone + GSH  (endoplasmic reticulum)
   Genes: MGST1

13609. (reversible), EC 2.5.1.18
   estrone-2,3-quinone + GSH => 2-hydroxyestrone-4-S-glutathione  (endoplasmic reticulum)
   Genes: MGST3

13610. MAR02074_EXP_10, EC 2.5.1.18
   2-hydroxyestrone-4-S-glutathione => estrone-2,3-quinone + GSH  (endoplasmic reticulum)
   Genes: MGST3

13611. (reversible), EC 2.5.1.18
   estrone-2,3-quinone + GSH => 2-hydroxyestrone-4-S-glutathione  (endoplasmic reticulum)
   Genes: GSTO1

13612. MAR02074_EXP_11, EC 2.5.1.18
   2-hydroxyestrone-4-S-glutathione => estrone-2,3-quinone + GSH  (endoplasmic reticulum)
   Genes: GSTO1

13613. (reversible), EC 2.5.1.18
   estrone-2,3-quinone + GSH => 2-hydroxyestrone-4-S-glutathione  (endoplasmic reticulum)
   Genes: HPGDS

13614. MAR02074_EXP_12, EC 2.5.1.18
   2-hydroxyestrone-4-S-glutathione => estrone-2,3-quinone + GSH  (endoplasmic reticulum)
   Genes: HPGDS

13615. (reversible), EC 2.5.1.18
   estrone-2,3-quinone + GSH => 2-hydroxyestrone-4-S-glutathione  (endoplasmic reticulum)
   Genes: GSTM4

13616. MAR02074_EXP_13, EC 2.5.1.18
   2-hydroxyestrone-4-S-glutathione => estrone-2,3-quinone + GSH  (endoplasmic reticulum)
   Genes: GSTM4

13617. (reversible), EC 2.5.1.18
   estrone-2,3-quinone + GSH => 2-hydroxyestrone-4-S-glutathione  (endoplasmic reticulum)
   Genes: GSTA4

13618. MAR02074_EXP_14, EC 2.5.1.18
   2-hydroxyestrone-4-S-glutathione => estrone-2,3-quinone + GSH  (endoplasmic reticulum)
   Genes: GSTA4

13619. (reversible), EC 2.5.1.18
   estrone-2,3-quinone + GSH => 2-hydroxyestrone-4-S-glutathione  (endoplasmic reticulum)
   Genes: GSTA3

13620. MAR02074_EXP_15, EC 2.5.1.18
   2-hydroxyestrone-4-S-glutathione => estrone-2,3-quinone + GSH  (endoplasmic reticulum)
   Genes: GSTA3

13621. (reversible), EC 2.5.1.18
   estrone-2,3-quinone + GSH => 2-hydroxyestrone-4-S-glutathione  (endoplasmic reticulum)
   Genes: GSTA5

13622. MAR02074_EXP_16, EC 2.5.1.18
   2-hydroxyestrone-4-S-glutathione => estrone-2,3-quinone + GSH  (endoplasmic reticulum)
   Genes: GSTA5

13623. (reversible), EC 2.5.1.18
   estrone-2,3-quinone + GSH => 2-hydroxyestrone-4-S-glutathione  (endoplasmic reticulum)
   Genes: GSTK1

13624. MAR02074_EXP_17, EC 2.5.1.18
   2-hydroxyestrone-4-S-glutathione => estrone-2,3-quinone + GSH  (endoplasmic reticulum)
   Genes: GSTK1

13625. (reversible), EC 2.5.1.18
   estrone-2,3-quinone + GSH => 2-hydroxyestrone-4-S-glutathione  (endoplasmic reticulum)
   Genes: GSTM2

13626. MAR02074_EXP_18, EC 2.5.1.18
   2-hydroxyestrone-4-S-glutathione => estrone-2,3-quinone + GSH  (endoplasmic reticulum)
   Genes: GSTM2

13627. (reversible), EC 2.5.1.18
   estrone-2,3-quinone + GSH => 2-hydroxyestrone-4-S-glutathione  (endoplasmic reticulum)
   Genes: GSTA1

13628. MAR02074_EXP_19, EC 2.5.1.18
   2-hydroxyestrone-4-S-glutathione => estrone-2,3-quinone + GSH  (endoplasmic reticulum)
   Genes: GSTA1

13629. (reversible), EC 2.5.1.18
   estrone-2,3-quinone + GSH => 2-hydroxyestrone-4-S-glutathione  (endoplasmic reticulum)
   Genes: GSTO2

13630. MAR02074_EXP_2, EC 2.5.1.18
   2-hydroxyestrone-4-S-glutathione => estrone-2,3-quinone + GSH  (endoplasmic reticulum)
   Genes: GSTO2

13631. (reversible), EC 2.5.1.18
   estrone-2,3-quinone + GSH => 2-hydroxyestrone-4-S-glutathione  (endoplasmic reticulum)
   Genes: GSTA2

13632. MAR02074_EXP_20, EC 2.5.1.18
   2-hydroxyestrone-4-S-glutathione => estrone-2,3-quinone + GSH  (endoplasmic reticulum)
   Genes: GSTA2

13633. (reversible), EC 2.5.1.18
   estrone-2,3-quinone + GSH => 2-hydroxyestrone-4-S-glutathione  (endoplasmic reticulum)
   Genes: GSTP1

13634. MAR02074_EXP_3, EC 2.5.1.18
   2-hydroxyestrone-4-S-glutathione => estrone-2,3-quinone + GSH  (endoplasmic reticulum)
   Genes: GSTP1

13635. (reversible), EC 2.5.1.18
   estrone-2,3-quinone + GSH => 2-hydroxyestrone-4-S-glutathione  (endoplasmic reticulum)
   Genes: MGST2

13636. MAR02074_EXP_4, EC 2.5.1.18
   2-hydroxyestrone-4-S-glutathione => estrone-2,3-quinone + GSH  (endoplasmic reticulum)
   Genes: MGST2

13637. (reversible), EC 2.5.1.18
   estrone-2,3-quinone + GSH => 2-hydroxyestrone-4-S-glutathione  (endoplasmic reticulum)
   Genes: GSTZ1

13638. MAR02074_EXP_5, EC 2.5.1.18
   2-hydroxyestrone-4-S-glutathione => estrone-2,3-quinone + GSH  (endoplasmic reticulum)
   Genes: GSTZ1

13639. (reversible), EC 2.5.1.18
   estrone-2,3-quinone + GSH => 2-hydroxyestrone-4-S-glutathione  (endoplasmic reticulum)
   Genes: GSTT2B

13640. MAR02074_EXP_6, EC 2.5.1.18
   2-hydroxyestrone-4-S-glutathione => estrone-2,3-quinone + GSH  (endoplasmic reticulum)
   Genes: GSTT2B

13641. (reversible), EC 2.5.1.18
   estrone-2,3-quinone + GSH => 2-hydroxyestrone-4-S-glutathione  (endoplasmic reticulum)
   Genes: GSTM1

13642. MAR02074_EXP_7, EC 2.5.1.18
   2-hydroxyestrone-4-S-glutathione => estrone-2,3-quinone + GSH  (endoplasmic reticulum)
   Genes: GSTM1

13643. (reversible), EC 2.5.1.18
   estrone-2,3-quinone + GSH => 2-hydroxyestrone-4-S-glutathione  (endoplasmic reticulum)
   Genes: GSTM5

13644. MAR02074_EXP_8, EC 2.5.1.18
   2-hydroxyestrone-4-S-glutathione => estrone-2,3-quinone + GSH  (endoplasmic reticulum)
   Genes: GSTM5

13645. (reversible), EC 2.5.1.18
   estrone-2,3-quinone + GSH => 2-hydroxyestrone-4-S-glutathione  (endoplasmic reticulum)
   Genes: GSTM3

13646. MAR02074_EXP_9, EC 2.5.1.18
   2-hydroxyestrone-4-S-glutathione => estrone-2,3-quinone + GSH  (endoplasmic reticulum)
   Genes: GSTM3

13647. (reversible), EC 2.5.1.18
   estrone-3,4-quinone + GSH => 4-hydroxyestrone-2-S-glutathione  (endoplasmic reticulum)
   Genes: MGST1

13648. MAR02085_EXP_1, EC 2.5.1.18
   4-hydroxyestrone-2-S-glutathione => estrone-3,4-quinone + GSH  (endoplasmic reticulum)
   Genes: MGST1

13649. (reversible), EC 2.5.1.18
   estrone-3,4-quinone + GSH => 4-hydroxyestrone-2-S-glutathione  (endoplasmic reticulum)
   Genes: MGST3

13650. MAR02085_EXP_10, EC 2.5.1.18
   4-hydroxyestrone-2-S-glutathione => estrone-3,4-quinone + GSH  (endoplasmic reticulum)
   Genes: MGST3

13651. (reversible), EC 2.5.1.18
   estrone-3,4-quinone + GSH => 4-hydroxyestrone-2-S-glutathione  (endoplasmic reticulum)
   Genes: GSTO1

13652. MAR02085_EXP_11, EC 2.5.1.18
   4-hydroxyestrone-2-S-glutathione => estrone-3,4-quinone + GSH  (endoplasmic reticulum)
   Genes: GSTO1

13653. (reversible), EC 2.5.1.18
   estrone-3,4-quinone + GSH => 4-hydroxyestrone-2-S-glutathione  (endoplasmic reticulum)
   Genes: HPGDS

13654. MAR02085_EXP_12, EC 2.5.1.18
   4-hydroxyestrone-2-S-glutathione => estrone-3,4-quinone + GSH  (endoplasmic reticulum)
   Genes: HPGDS

13655. (reversible), EC 2.5.1.18
   estrone-3,4-quinone + GSH => 4-hydroxyestrone-2-S-glutathione  (endoplasmic reticulum)
   Genes: GSTM4

13656. MAR02085_EXP_13, EC 2.5.1.18
   4-hydroxyestrone-2-S-glutathione => estrone-3,4-quinone + GSH  (endoplasmic reticulum)
   Genes: GSTM4

13657. (reversible), EC 2.5.1.18
   estrone-3,4-quinone + GSH => 4-hydroxyestrone-2-S-glutathione  (endoplasmic reticulum)
   Genes: GSTA4

13658. MAR02085_EXP_14, EC 2.5.1.18
   4-hydroxyestrone-2-S-glutathione => estrone-3,4-quinone + GSH  (endoplasmic reticulum)
   Genes: GSTA4

13659. (reversible), EC 2.5.1.18
   estrone-3,4-quinone + GSH => 4-hydroxyestrone-2-S-glutathione  (endoplasmic reticulum)
   Genes: GSTA3

13660. MAR02085_EXP_15, EC 2.5.1.18
   4-hydroxyestrone-2-S-glutathione => estrone-3,4-quinone + GSH  (endoplasmic reticulum)
   Genes: GSTA3

13661. (reversible), EC 2.5.1.18
   estrone-3,4-quinone + GSH => 4-hydroxyestrone-2-S-glutathione  (endoplasmic reticulum)
   Genes: GSTA5

13662. MAR02085_EXP_16, EC 2.5.1.18
   4-hydroxyestrone-2-S-glutathione => estrone-3,4-quinone + GSH  (endoplasmic reticulum)
   Genes: GSTA5

13663. (reversible), EC 2.5.1.18
   estrone-3,4-quinone + GSH => 4-hydroxyestrone-2-S-glutathione  (endoplasmic reticulum)
   Genes: GSTK1

13664. MAR02085_EXP_17, EC 2.5.1.18
   4-hydroxyestrone-2-S-glutathione => estrone-3,4-quinone + GSH  (endoplasmic reticulum)
   Genes: GSTK1

13665. (reversible), EC 2.5.1.18
   estrone-3,4-quinone + GSH => 4-hydroxyestrone-2-S-glutathione  (endoplasmic reticulum)
   Genes: GSTM2

13666. MAR02085_EXP_18, EC 2.5.1.18
   4-hydroxyestrone-2-S-glutathione => estrone-3,4-quinone + GSH  (endoplasmic reticulum)
   Genes: GSTM2

13667. (reversible), EC 2.5.1.18
   estrone-3,4-quinone + GSH => 4-hydroxyestrone-2-S-glutathione  (endoplasmic reticulum)
   Genes: GSTA1

13668. MAR02085_EXP_19, EC 2.5.1.18
   4-hydroxyestrone-2-S-glutathione => estrone-3,4-quinone + GSH  (endoplasmic reticulum)
   Genes: GSTA1

13669. (reversible), EC 2.5.1.18
   estrone-3,4-quinone + GSH => 4-hydroxyestrone-2-S-glutathione  (endoplasmic reticulum)
   Genes: GSTO2

13670. MAR02085_EXP_2, EC 2.5.1.18
   4-hydroxyestrone-2-S-glutathione => estrone-3,4-quinone + GSH  (endoplasmic reticulum)
   Genes: GSTO2

13671. (reversible), EC 2.5.1.18
   estrone-3,4-quinone + GSH => 4-hydroxyestrone-2-S-glutathione  (endoplasmic reticulum)
   Genes: GSTA2

13672. MAR02085_EXP_20, EC 2.5.1.18
   4-hydroxyestrone-2-S-glutathione => estrone-3,4-quinone + GSH  (endoplasmic reticulum)
   Genes: GSTA2

13673. (reversible), EC 2.5.1.18
   estrone-3,4-quinone + GSH => 4-hydroxyestrone-2-S-glutathione  (endoplasmic reticulum)
   Genes: GSTP1

13674. MAR02085_EXP_3, EC 2.5.1.18
   4-hydroxyestrone-2-S-glutathione => estrone-3,4-quinone + GSH  (endoplasmic reticulum)
   Genes: GSTP1

13675. (reversible), EC 2.5.1.18
   estrone-3,4-quinone + GSH => 4-hydroxyestrone-2-S-glutathione  (endoplasmic reticulum)
   Genes: MGST2

13676. MAR02085_EXP_4, EC 2.5.1.18
   4-hydroxyestrone-2-S-glutathione => estrone-3,4-quinone + GSH  (endoplasmic reticulum)
   Genes: MGST2

13677. (reversible), EC 2.5.1.18
   estrone-3,4-quinone + GSH => 4-hydroxyestrone-2-S-glutathione  (endoplasmic reticulum)
   Genes: GSTZ1

13678. MAR02085_EXP_5, EC 2.5.1.18
   4-hydroxyestrone-2-S-glutathione => estrone-3,4-quinone + GSH  (endoplasmic reticulum)
   Genes: GSTZ1

13679. (reversible), EC 2.5.1.18
   estrone-3,4-quinone + GSH => 4-hydroxyestrone-2-S-glutathione  (endoplasmic reticulum)
   Genes: GSTT2B

13680. MAR02085_EXP_6, EC 2.5.1.18
   4-hydroxyestrone-2-S-glutathione => estrone-3,4-quinone + GSH  (endoplasmic reticulum)
   Genes: GSTT2B

13681. (reversible), EC 2.5.1.18
   estrone-3,4-quinone + GSH => 4-hydroxyestrone-2-S-glutathione  (endoplasmic reticulum)
   Genes: GSTM1

13682. MAR02085_EXP_7, EC 2.5.1.18
   4-hydroxyestrone-2-S-glutathione => estrone-3,4-quinone + GSH  (endoplasmic reticulum)
   Genes: GSTM1

13683. (reversible), EC 2.5.1.18
   estrone-3,4-quinone + GSH => 4-hydroxyestrone-2-S-glutathione  (endoplasmic reticulum)
   Genes: GSTM5

13684. MAR02085_EXP_8, EC 2.5.1.18
   4-hydroxyestrone-2-S-glutathione => estrone-3,4-quinone + GSH  (endoplasmic reticulum)
   Genes: GSTM5

13685. (reversible), EC 2.5.1.18
   estrone-3,4-quinone + GSH => 4-hydroxyestrone-2-S-glutathione  (endoplasmic reticulum)
   Genes: GSTM3

13686. MAR02085_EXP_9, EC 2.5.1.18
   4-hydroxyestrone-2-S-glutathione => estrone-3,4-quinone + GSH  (endoplasmic reticulum)
   Genes: GSTM3

13687. MAR02097_EXP_1, EC 2.5.1.18
   17beta-estradiol-3,4-quinone + GSH => 4-hydroxy-17beta-estradiol-2-S-glutathione  (endoplasmic reticulum)
   Genes: MGST1

13688. (reversible), EC 2.5.1.18
   4-hydroxy-17beta-estradiol-2-S-glutathione => 17beta-estradiol-3,4-quinone + GSH  (endoplasmic reticulum)
   Genes: MGST1

13689. MAR02097_EXP_10, EC 2.5.1.18
   17beta-estradiol-3,4-quinone + GSH => 4-hydroxy-17beta-estradiol-2-S-glutathione  (endoplasmic reticulum)
   Genes: MGST3

13690. (reversible), EC 2.5.1.18
   4-hydroxy-17beta-estradiol-2-S-glutathione => 17beta-estradiol-3,4-quinone + GSH  (endoplasmic reticulum)
   Genes: MGST3

13691. MAR02097_EXP_11, EC 2.5.1.18
   17beta-estradiol-3,4-quinone + GSH => 4-hydroxy-17beta-estradiol-2-S-glutathione  (endoplasmic reticulum)
   Genes: GSTO1

13692. (reversible), EC 2.5.1.18
   4-hydroxy-17beta-estradiol-2-S-glutathione => 17beta-estradiol-3,4-quinone + GSH  (endoplasmic reticulum)
   Genes: GSTO1

13693. MAR02097_EXP_12, EC 2.5.1.18
   17beta-estradiol-3,4-quinone + GSH => 4-hydroxy-17beta-estradiol-2-S-glutathione  (endoplasmic reticulum)
   Genes: HPGDS

13694. (reversible), EC 2.5.1.18
   4-hydroxy-17beta-estradiol-2-S-glutathione => 17beta-estradiol-3,4-quinone + GSH  (endoplasmic reticulum)
   Genes: HPGDS

13695. MAR02097_EXP_13, EC 2.5.1.18
   17beta-estradiol-3,4-quinone + GSH => 4-hydroxy-17beta-estradiol-2-S-glutathione  (endoplasmic reticulum)
   Genes: GSTM4

13696. (reversible), EC 2.5.1.18
   4-hydroxy-17beta-estradiol-2-S-glutathione => 17beta-estradiol-3,4-quinone + GSH  (endoplasmic reticulum)
   Genes: GSTM4

13697. MAR02097_EXP_14, EC 2.5.1.18
   17beta-estradiol-3,4-quinone + GSH => 4-hydroxy-17beta-estradiol-2-S-glutathione  (endoplasmic reticulum)
   Genes: GSTA4

13698. (reversible), EC 2.5.1.18
   4-hydroxy-17beta-estradiol-2-S-glutathione => 17beta-estradiol-3,4-quinone + GSH  (endoplasmic reticulum)
   Genes: GSTA4

13699. MAR02097_EXP_15, EC 2.5.1.18
   17beta-estradiol-3,4-quinone + GSH => 4-hydroxy-17beta-estradiol-2-S-glutathione  (endoplasmic reticulum)
   Genes: GSTA3